1496.5990.PATRIC.KEGGprot.bhi (csbl/cdifficile_diet_interactions): Phenylpropanoid biosynthesis
Organism: an organism or community that the file does not name
4 reactions and 3 genes.
The model file names no subsystems; reactions are grouped by the subsystem or pathway that their identifiers have in BiGG, VMH, KEGG or MetaCyc, so a group may be only a fragment of its pathway.
The model names genes by KEGG entries, such as bce:BC4378. These are probably homologs, not this organism's own genes.

1. S-Adenosyl-L-Methionine:Caffeoyl-Coa 3-O-Methyltransferase, EC 2.1.1.104
   5-Hydroxyferuloyl-CoA + S-Adenosyl-L-methionine <=> Sinapoyl-CoA + S-Adenosyl-homocysteine + H+  (cytosol)
   Genes: bce:BC4378

2. phenylacrylic acid decarboxylase, EC 4.1.1.-
   4-Coumarate + H+ => 4-Vinylphenol + CO2  (cytosol)
   Genes: din:Selin_2041

3. rxn02415, EC 4.1.1.-
   Caffeate + H+ => 3,4-Dihydroxystyrene + CO2  (cytosol)
   Genes: din:Selin_2041

4. Beta-D-Glucosyl-2-Coumarinate Glucohydrolase, EC 3.2.1.21
   beta-D-Glucosyl-2-coumarinate + H2O <=> 2-Coumarinate + beta-D-Glucose  (cytosol)
   Genes: now:GBF35_11770